Heme and Siroheme Biosynthesis in an organism or community that the file does not name
Subsystem of 2015_07_30_model (marichards/methanococcus), a genome-scale metabolic model of an organism or community that the file does not name. It holds 8 reactions and 9 genes.

- 2 H + Siroheme ⇌ Sirohydrochlorin + Fe2 in the cytosol. S-Adenosyl-L-methionine:uroporphyrin-III C-methyltransferase (EC 4.99.1.4), encoded by mmp0089.
- NAD + Precorrin_2 ⇌ H + NADH + Sirohydrochlorin in the cytosol. S-Adenosyl-L-methionine:uroporphyrin-III C-methyltransferase (EC 1.3.1.76, 2.1.1.107), encoded by mmp0966 or mmp0089.
- 2 5-Aminolevulinate → H + 2 H2O + Porphobilinogen in the cytosol. 5-Aminolevulinate hydro-lyase(adding 5-aminolevulinate and (EC 4.2.1.24), encoded by mmp1258.
- H2O + 4 Porphobilinogen → 4 NH3 + Hydroxymethylbilane in the cytosol. Porphobilinogen ammonia-lyase (polymerizing) (EC 2.5.1.61, 4.3.1.8), encoded by mmp0872.
- Hydroxymethylbilane ⇌ H2O + UroporphyrinogenIII in the cytosol. Hydroxymethylbilane hydro-lyase(cyclizing) (EC 4.2.1.75), encoded by mmp0394.
- 4 H + UroporphyrinogenIII → 4 CO2 + CoproporphyrinogenIII in the cytosol. Uroporphyrinogen-III carboxy-lyase (EC 4.1.1.37), encoded by mmp0830 and mmp1150.
- 5-Aminolevulinate ⇌ L-Glutamate1-semialdehyde in the cytosol. (S)-4-Amino-5-oxopentanoate 4,5-aminomutase (EC 5.4.3.8), encoded by mmp0224.
- H + NADPH + L-Glutamyl-tRNA-Glu ⇌ NADP + L-Glutamate1-semialdehyde + tRNA-Glu in the cytosol. L-glutamate-semialdehyde: NADP+ (EC 1.2.1.70), encoded by mmp0088.

Genes: mmp0089, mmp1258, mmp0966, mmp0224, mmp0872, mmp0088, mmp0394, mmp0830, mmp1150